One subsystem of AGORA2 Vibrio parahaemolyticus BB22OP, a genome-scale metabolic model of Vibrio parahaemolyticus BB22OP, version 2.01: 17 reactions and 24 genes.

1. Cobinamide adenyltransferase, EC 2.5.1.17
   ATP + Cobinamide + H+ <=> Adenosyl cobinamide + triphosphate(5-)  (cytosol)
   Genes: VPBB_RS09660 or VPBB_RS20975
   MetaNetX MNXR81868

2. adenosylcobinamide amidohydrolase, EC 3.5.1.90
   adenosyl-cobyric acid + 1-Aminopropan-2-ol <=> Adenosyl cobinamide + H2O  (cytosol)
   Genes: WP_005464627.1
   MetaNetX MNXR81558

3. Adenosyl cobinamide kinase, EC 2.7.1.156
   Adenosyl cobinamide + ATP => Adenosyl cobinamide phosphate + ADP + H+  (cytosol)
   Genes: VPBB_RS06260 or (VPBB_RS22930 or WP_025505944.1)
   MetaNetX MNXR81559

4. Adenosyl cobinamide phosphate guanyltransferase, EC 2.7.1.156
   Adenosyl cobinamide phosphate + GTP + H+ => Adenosine-GDP-cobinamide + Diphosphate  (cytosol)
   Genes: 1211705.3.1243_35.peg
   MetaNetX MNXR356

5. Adenosylcobalamin 5-phosphate synthase, EC 3.1.3.73
   Adenosine-GDP-cobinamide + N1-(alpha-D-ribosyl)-5,6-dimethylbenzimidazole => Adenosylcobalamin + GMP + H+  (cytosol)
   Genes: 1211705.3.1242_37.peg
   MetaNetX MNXR81563

6. Adenosyl cobinamide kinase (GTP), EC 2.7.1.156
   Adenosyl cobinamide + GTP => Adenosyl cobinamide phosphate + GDP + H+  (cytosol)
   Genes: VPBB_RS06260 or (WP_025505944.1 or VPBB_RS22930)
   MetaNetX MNXR85460

7. Oxygen Independent coproporphyrinogen-III oxidase, EC 1.3.99.22
   2 S-Adenosyl-L-methionine + Coproporphyrinogen III => 2 CO2 + 2 5-Deoxyadenosine + 2 L-methionine + Protoporphyrinogen IX  (cytosol)
   Genes: VPBB_RS00565
   MetaNetX MNXR1273

8. protoporphyrinogen oxidase (anaerobic), EC 1.3.3.4
   3 Fumarate + Protoporphyrinogen IX => Protoporphyrin + 3 Succinate  (cytosol)
   Genes: VPBB_RS00145
   MetaNetX MNXR69778

9. cob(I)yrinic acid a,c-diamide adenosyltransferase, EC 2.5.1.17
   ATP + Cob(I)yrinate a,c diamide + H+ => Adenosyl cobyrinate diamide + triphosphate(5-)  (cytosol)
   Genes: 1211705.3.1932_31.peg or 1211705.3.4171_29.peg
   MetaNetX MNXR82082

10. adenosylcobyric acid synthase (glutamine-hydrolysing), EC 6.3.5.10
   Adenosyl cobyrinate diamide + 4 ATP + 4 L-glutamine + 4 H2O => adenosyl-cobyric acid + 4 ADP + 4 L-glutamate + 4 H+ + 4 phosphate  (cytosol)
   Genes: 1211705.3.3869.peg
   MetaNetX MNXR81554

11. adenosylcobinamide-phosphate synthase, EC 6.3.1.10
   adenosyl-cobyric acid + 1-Aminopropan-2-ol + ATP => Adenosyl cobinamide + ADP + H+ + phosphate  (cytosol)
   Genes: 1211705.3.931.peg
   MetaNetX MNXR81553

12. adenosylcobinamide-phosphate synthase, EC 6.3.1.10
   adenosyl-cobyric acid + D-1-Aminopropan-2-ol O-phosphate + ATP => Adenosyl cobinamide phosphate + ADP + H+ + phosphate  (cytosol)
   Genes: 1211705.3.458_33.peg
   MetaNetX MNXR469

13. alpha-ribazole 5-phosphate phosphatase, EC 3.1.3.-
   N1-(5-Phospho-alpha-D-ribosyl)-5,6-dimethylbenzimidazole + H2O => phosphate + N1-(alpha-D-ribosyl)-5,6-dimethylbenzimidazole  (cytosol)
   Genes: VPBB_RS06265
   MetaNetX MNXR4671

14. S adenosyl L methionine uroporphyrinogen III C methyltransferase
   S-Adenosyl-L-methionine + Uroporphyrinogen III <=> S-Adenosyl-L-homocysteine + H+ + Precorrin 1  (cytosol)
   Genes: VPBB_RS01535 or VPBB_RS19695 or VPBB_RS20100
   MetaNetX MNXR5475

15. S adenosyl L methionine precorrin 1 C methyltransferase
   S-Adenosyl-L-methionine + Precorrin 1 <=> S-Adenosyl-L-homocysteine + dihydrosirohydrochlorin  (cytosol)
   Genes: VPBB_RS01535 or VPBB_RS19695 or VPBB_RS20100
   MetaNetX MNXR6043

16. sirohydrochlorin dehydrogenase (NAD), EC 1.3.1.76, 2.1.1.107
   dihydrosirohydrochlorin + NAD+ => H+ + NADH + sirohydrochlorin  (cytosol)
   Genes: 1211705.3.1494_1.peg or 1211705.3.305_2.peg or 1211705.3.3913_2.peg or 1211705.3.3987_2.peg
   MetaNetX MNXR69898

17. sirohydrochlorin ferrochelatase, EC 2.1.1.107, 1.3.1.76, 4.99.1.4
   Fe2+ + sirohydrochlorin => 3 H+ + Siroheme  (cytosol)
   Genes: VPBB_RS07515
   MetaNetX MNXR69900

Genes: 1211705.3.1243_35.peg, WP_005464627.1, 1211705.3.931.peg, 1211705.3.458_33.peg, 1211705.3.3869.peg, VPBB_RS06260, VPBB_RS22930, WP_025505944.1, 1211705.3.1242_37.peg, VPBB_RS09660, VPBB_RS20975, VPBB_RS00565, 1211705.3.1932_31.peg, 1211705.3.4171_29.peg, VPBB_RS01535, VPBB_RS19695, VPBB_RS20100, VPBB_RS00145, VPBB_RS06265, 1211705.3.1494_1.peg, 1211705.3.305_2.peg, 1211705.3.3913_2.peg, 1211705.3.3987_2.peg, VPBB_RS07515

Subsystem: Vitamin B12 metabolism